Pseudomonas_aeruginosa_W45909_SEED_model (liaochen1988/Source_code_for_Pseudomonas_Metabolomics_Paper): Glutathione metabolism
Organism: Pseudomonas aeruginosa
7 reactions and 16 genes.
The model file names no subsystems; reactions are grouped by the subsystem or pathway that their identifiers have in BiGG, VMH, KEGG or MetaCyc, so a group may be only a fragment of its pathway.

- ATP + Glycine + gamma-Glutamylcysteine => ADP + Phosphate + GSH + H+ in the cytosol_0. gamma-L-Glutamyl-L-cysteine:glycine ligase (ADP-forming) (EC 6.3.2.3), encoded by fig|287.6636.peg.432.
- H2O2 + 2 GSH => 2 H2O + Oxidized glutathione in the cytosol_0. Glutathione:hydrogen-peroxide oxidoreductase (EC 1.11.1.9), encoded by (fig|287.6636.peg.4080 or fig|287.6636.peg.2284 or fig|287.6636.peg.4738) or (fig|287.6636.peg.2284 or fig|287.6636.peg.4738 or fig|287.6636.peg.4080).
- NADP + 2 GSH <=> NADPH + H+ + Oxidized glutathione in the cytosol_0. glutathione:NADP+ oxidoreductase (EC 1.6.4.2, 1.8.1.7), encoded by fig|287.6636.peg.3306.
- 2 GSH + H2S2O3 <=> H+ + Sulfite + Oxidized glutathione + H2S in the cytosol_0. Thiosulfate:thiol sulfurtransferase (EC 2.8.1.3), encoded by fig|287.6636.peg.2144 or fig|287.6636.peg.3267.
- H2O + GSH <=> L-Glutamate + Cys-Gly in the cytosol_0. glutathione gamma glutamylaminopeptidase (EC 2.3.2.2, 3.4.19.13), encoded by fig|287.6636.peg.4026 or fig|287.6636.peg.177 or fig|287.6636.peg.382.
- ATP + L-Glutamate + L-Cysteine => ADP + Phosphate + H+ + gamma-Glutamylcysteine in the cytosol_0. L-Glutamate:L-cysteine gamma-ligase (ADP-forming) (EC 6.3.2.2), encoded by fig|287.6636.peg.6059.
- H2O + Cys-Gly <=> Glycine + L-Cysteine in the cytosol_0. L cysteinylglycine dipeptidase (EC 3.4.11.1, 3.4.11.2, 3.4.11.23), encoded by (fig|287.6636.peg.1764 or fig|287.6636.peg.2385 or fig|287.6636.peg.1382) or fig|287.6636.peg.1178 or fig|287.6636.peg.2010.